One subsystem of ModelinRefCondition_5mta (SystemsBioinformatics/cbmpy), a genome-scale metabolic model of an organism or community that the file does not name: 5 reactions.
The model file names no subsystems; reactions are grouped by the subsystem or pathway that their identifiers have in BiGG, VMH, KEGG or MetaCyc, so a group may be only a fragment of its pathway.

1. D-Lactaldehyde_NAD+ oxidoreductase (glutathione-formylating)
   NAD+ + Reduced glutathione + D-Lactaldehyde ⇌ H+ + NADH + (R)-S-Lactoylglutathione  (cytosol)

2. D-lactate dehydrogenase, EC 1.1.1.28
   NAD+ + D-Lactate ⇌ H+ + NADH + Pyruvate  (cytosol)

3. acetate kinase, EC 2.7.2.1, 2.7.2.15
   ATP + Acetate ⇌ ADP + Acetyl phosphate  (cytosol)

4. phosphotransacetylase, EC 2.3.1.8
   Acetyl-CoA + Phosphate ⇌ CoA + Acetyl phosphate  (cytosol)

5. acetyl-CoA synthetase, EC 6.2.1.1
   ATP + CoA + Acetate → Diphosphate + Acetyl-CoA + AMP  (cytosol)

Subsystem: Pyruvate metabolism